One subsystem of AGORA2 Bilophila wadsworthia ATCC 49260, a genome-scale metabolic model of Bilophila wadsworthia ATCC 49260, version 2.01: 3 reactions and 2 genes.

1. ATP:(R)-Glycerate 3-Phosphotransferase Ec:2.7.1.31
   ATP + D-glycerate → 3-Phospho-D-glycerate + ADP + H+  (cytosol)
   Genes: T370_RS0114070

2. Isocitrate:NADP+ Oxidoreductase (Decarboxylating) Ec:1.1.1.42
   Isocitrate + NADP+ ⇌ oxalatosuccinate(3-) + H+ + NADPH  (cytosol)
   Genes: T370_RS0108955

3. Oxalosuccinate:NADP+ Oxidoreductase (Decarboxylating) Ec:1.1.1.42
   oxalatosuccinate(3-) + H+ → 2-Oxoglutarate + CO2  (cytosol)
   Genes: T370_RS0108955

Subsystem: Unassigned